Murein Biosynthesis in Bacteroides salanitronis DSM 18170
Subsystem of EMBL GEMs Bacteroides salanitronis DSM 18170, a genome-scale metabolic model of Bacteroides salanitronis DSM 18170. It holds 11 reactions and 4 genes.
The model file names no subsystems; reactions are grouped by the subsystem or pathway that their identifiers have in BiGG, VMH, KEGG or MetaCyc, so a group may be only a fragment of its pathway.

- H2O + Two linked disacharide pentapeptide and tripeptide murein units (uncrosslinked, middle of chain) => D-Alanine + Two linked disacharide tetrapeptide and tripeptide murein units (uncrosslinked, middle of chain) in the periplasm. Murein D,D-carboxypeptidase (murein5p3p) (periplasm) (EC 3.4.16.4), encoded by WP_013618396.1.
- 2 Undecaprenyl-diphospho-N-acetylmuramoyl-(N-acetylglucosamine)-L-ala-D-glu-meso-2,6-diaminopimeloyl-D-ala-D-ala [cytosol] => 2 H+ [cytosol] + 2 Undecaprenyl diphosphate [cytosol] + Two linked disacharide pentapeptide murein units (uncrosslinked, middle of chain) [periplasm]. Murein polymerizing transglycosylase, encoded by WP_013616713.1.
- Two linked disacharide pentapeptide murein units (uncrosslinked, middle of chain) => D-Alanine + Two disacharide linked murein units, pentapeptide crosslinked tetrapeptide (A2pm->D-ala) (middle of chain) in the periplasm. Murein crosslinking transpeptidase 1A:(A2pm->D-ala) (periplasm), encoded by WP_041583925.1.
- H2O + Two disacharide linked murein units, pentapeptide crosslinked tetrapeptide (A2pm->D-ala) (middle of chain) => D-Alanine + Two disacharide linked murein units, tetrapeptide corsslinked tetrapeptide (A2pm->D-ala) (middle of chain) in the periplasm. Murein D,D-carboxypeptidase (murein5px4p) (periplasm) (EC 3.4.16.4), encoded by WP_013618396.1.
- Two linked disacharide pentapeptide murein units (uncrosslinked, middle of chain) => D-Alanyl-D-alanine + Two disacharide linked murein units, pentapeptide corsslinked tripeptide (A2pm->A2pm) (middle of chain) in the periplasm. Murein crosslinking transpeptidase 1B:(A2pm->A2pm) (periplasm), encoded by WP_041583925.1.
- H2O + Two disacharide linked murein units, pentapeptide corsslinked tripeptide (A2pm->A2pm) (middle of chain) => D-Alanyl-D-alanine + Two disacharide linked murein units, tripeptide crosslinked tripeptide (A2pm->A2pm) (middle of chain) in the periplasm. Murein L,D-carboxypeptidase (murein5px3p) (periplasm) (EC 3.4.17.13), no gene assigned.
- H2O + Two linked disacharide pentapeptide murein units (uncrosslinked, middle of chain) => D-Alanine + Two linked disacharide pentapeptide and tetrapeptide murein units (uncrosslinked, middle of chain) in the periplasm. Murein D,D-carboxypeptidase (murein5p5p) (periplasm) (EC 3.4.16.4), encoded by WP_013618396.1.
- H2O + Two linked disacharide pentapeptide and tetrapeptide murein units (uncrosslinked, middle of chain) => D-Alanine + Two linked disacharide tetrapeptide murein units (uncrosslinked, middle of chain) in the periplasm. Murein D,D-carboxypeptidase (murein5p4p) (periplasm) (EC 3.4.16.4), encoded by WP_013618396.1.
- Undecaprenyl-diphospho-N-acetylmuramoyl-(N-acetylglucosamine)-L-ala-D-glu-meso-2,6-diaminopimeloyl-D-ala-D-ala [cytosol] + Two linked disacharide pentapeptide murein units (uncrosslinked, middle of chain) [periplasm] => H+ [cytosol] + Undecaprenyl diphosphate [cytosol] + Three linked disacharide pentapeptide murein units (uncrosslinked, middle of chain) [periplasm]. Murein polymerizing transglycosylase 2 (three linked units), encoded by WP_013619172.1.
- Three linked disacharide pentapeptide murein units (uncrosslinked, middle of chain) => 2 D-Alanine + Three disacharide linked murein units (pentapeptide crosslinked tetrapeptide (A2pm->D-ala) tetrapeptide corsslinked tetrapeptide (A2pm->D-ala)) (middle of chain) in the periplasm. Murein crosslinking transpeptidase 1A:(A2pm->D-ala) (periplasm), encoded by WP_041583925.1.
- H2O + Three disacharide linked murein units (pentapeptide crosslinked tetrapeptide (A2pm->D-ala) tetrapeptide corsslinked tetrapeptide (A2pm->D-ala)) (middle of chain) => D-Alanine + Three disacharide linked murein units (tetrapeptide crosslinked tetrapeptide (A2pm->D-ala) & tetrapeptide corsslinked tetrapeptide (A2pm->D-ala)) (middle of chain) in the periplasm. Murein D,D-carboxypeptidase (murein5px4px4p) (periplasm) (EC 3.4.16.4), encoded by WP_013618396.1.